52022.0 (lanl/friendlyNets): Glycerophospholipid metabolism
Organism: Allomeiothermus silvanus
5 reactions and 3 genes.
The model file names no subsystems; reactions are grouped by the subsystem or pathway that their identifiers have in BiGG, VMH, KEGG or MetaCyc, so a group may be only a fragment of its pathway.

1. sn-Glycero-3-phosphocholine glycerophosphohydrolase (rxn00758_c0), EC 3.1.4.2, 3.1.4.46
   Glycerophosphocholine + H2O → Choline + H+ + Glycerol-3-phosphate  (cytosol)
   Genes: MBI5813539.1

2. sn-Glycerol-3-phosphate:NADP+ 2-oxidoreductase (rxn00612_c0), EC 1.1.1.94
   NADP + Glycerol-3-phosphate ⇌ NADPH + H+ + Glycerone-phosphate  (cytosol)
   Genes: MBI5813709.1

3. sn-Glycerol-3-phosphate:NAD+ 2-oxidoreductase (rxn00611_c0), EC 1.1.1.8, 1.1.1.94
   NAD + Glycerol-3-phosphate ⇌ NADH + H+ + Glycerone-phosphate  (cytosol)
   Genes: MBI5813709.1

4. sn-Glycerol-3-phosphate:(acceptor) 2-oxidoreductase (rxn00616_c0), EC 1.1.5.3, 1.1.99.5
   FAD + H+ + Glycerol-3-phosphate ⇌ Glycerone-phosphate + FADH2  (cytosol)
   Genes: MBI5812051.1

5. sn-Glycero-3-phosphoethanolamine glycerophosphohydrolase (rxn01073_c0), EC 3.1.4.2, 3.1.4.46
   Glycerophosphoethanolamine + H2O → Aminoethanol + H+ + Glycerol-3-phosphate  (cytosol)
   Genes: MBI5813539.1

Genes: MBI5813709.1, MBI5813539.1, MBI5812051.1